One subsystem of SRR9219941.asm1 (Gibbons-Lab/2021_microbiome_course_data), a genome-scale metabolic model of an organism or community that the file does not name: 22 reactions and 28 genes.
The model file names no subsystems; reactions are grouped by the subsystem or pathway that their identifiers have in BiGG, VMH, KEGG or MetaCyc, so a group may be only a fragment of its pathway.

1. Alkaline phosphatase (Dihydroneopterin)
   2-Amino-4-hydroxy-6-(erythro-1,2,3-trihydroxypropyl)dihydropteridine triphosphate + 3 H2O => Dihydroneopterin + 2 H+ + 3 Phosphate  (cytosol)
   Genes: k141_89_112

2. GTP cyclohydrolase II
   GTP + 3 H2O => 2 5 Diamino 6 hydroxy 4 5 phosphoribosylamino pyrimidine + Formate + 2 H+ + Diphosphate  (cytosol)
   Genes: k141_44_8

3. ATP:GTP 3'-diphosphotransferase, EC 2.7.6.5
   ATP + GTP => AMP + Guanosine 3'-diphosphate 5'-triphosphate + H+  (cytosol)
   Genes: k141_121_56

4. Hydroxymethylpyrimidine kinase (ATP)
   4-Amino-5-hydroxymethyl-2-methylpyrimidine + ATP => 4-Amino-2-methyl-5-phosphomethylpyrimidine + ADP + H+  (cytosol)
   Genes: k141_253_57

5. 6-hydroxymethyl-dihydropterin pyrophosphokinase
   6-hydroxymethyl dihydropterin + ATP => 6-hydroxymethyl-dihydropterin pyrophosphate + AMP + H+  (cytosol)
   Genes: k141_172_205

6. Lipoate-ATP adenylate transferase
   ATP + H+ + Lipoate => Lipoyl-AMP + Diphosphate  (cytosol)
   Genes: k141_172_51

7. Nicotinamide ribonucleotide phosphohydrolase
   H2O + NMN => Phosphate + N Ribosylnicotinamide  (cytosol)
   Genes: k141_89_18

8. Purine-nucleoside phosphorylase
   Phosphate + N Ribosylnicotinamide <=> Nicotinamide + Alpha-D-Ribose 1-phosphate + H+  (cytosol)
   Genes: k141_172_49

9. Nucleotide phosphatase
   Nicotinate D-ribonucleoside + Phosphate <=> Nicotinate + Alpha-D-Ribose 1-phosphate + H+  (cytosol)
   Genes: k141_172_49

10. Pantothenate synthase
   Beta-Alanine + ATP + (R)-Pantoate => AMP + (R)-Pantothenate + Diphosphate + H+  (cytosol)
   Genes: k141_172_196

11. Phosphopantothenate-cysteine ligase
   D-4'-Phosphopantothenate + CTP + L-Cysteine => N-((R)-4-Phosphopantothenoyl)-L-cysteine + CMP + Diphosphate + H+  (cytosol)
   Genes: k141_121_45

12. Pyridoxal kinase
   ATP + Pyridoxal => ADP + Pyridoxal 5'-phosphate + H+  (cytosol)
   Genes: k141_253_57

13. Riboflavin synthase
   4-(1-D-Ribitylamino)-5-aminouracil + 3,4-dihydroxy-2-butanone 4-phosphate => 6,7-Dimethyl-8-(1-D-ribityl)lumazine + 2 H2O + Phosphate  (cytosol)
   Genes: k141_89_82

14. Staphyloferrin A Mediated Iron Acquisition
   Fe2+ + Staphyloferrin A <=> Iron bound extracellular staphyloferrin A  (extracellular space)
   Genes: k141_184_97 and k141_45_7 and k141_45_9

15. Staphyloferrin B Mediated Iron Acquisition
   Fe2+ + Staphyloferrin B <=> Iron bound extracellular staphyloferrin B  (extracellular space)
   Genes: k141_184_97 and k141_45_7 and k141_45_9

16. Superoxide dismutase
   2 Superoxide anion + 2 H+ => Hydrogen peroxide + O2  (cytosol)
   Genes: k141_2_57

17. Hydrogen peroxide reductase (thioredoxin), EC 1.11.1.15, 1.11.1.16
   Hydrogen peroxide + Reduced thioredoxin => 2 H2O + Oxidized thioredoxin  (cytosol)
   Genes: k141_202_87 or k141_45_25 or k141_77_17 or (k141_202_87 and k141_45_25) or (k141_202_87 and k141_77_17) or (k141_213_34 and k141_39_76) or (k141_39_76 and k141_77_17) or (k141_39_76 and k141_89_6) or (k141_45_25 and k141_77_17) or (k141_202_87 and k141_45_25 and k141_77_17) or (k141_213_34 and k141_45_25 and k141_45_26) or (k141_45_25 and k141_45_26 and k141_77_17)

18. Thiazole phosphate synthesis
   ATP + L-Cysteine + 1-deoxy-D-xylulose 5-phosphate + L-Tyrosine => 4-Hydroxy-benzyl alcohol + 4-Methyl-5-(2-phosphoethyl)-thiazole + L-Alanine + AMP + CO2 + H2O + Diphosphate + H+  (cytosol)
   Genes: k141_244_20

19. Uroporphyrinogen methyltransferase
   2 S-Adenosyl-L-methionine + Uroporphyrinogen III => 2 S-Adenosyl-L-homocysteine + Dihydrosirohydrochlorin + H+  (cytosol)
   Genes: k141_33_59

20. Glycine-cleavage complex
   GcvH N6-(lipoyl)lysine + Glycine + H+ => CO2 + S-Aminomethyldihydrolipoylprotein (gcvH)  (cytosol)
   Genes: k141_92_40 and k141_92_41

21. Glycine cleavage complex
   S-Aminomethyldihydrolipoylprotein (gcvH) + 5,6,7,8-Tetrahydrofolate => Dihydrolipolprotein (gcvH) + 5,10-Methylenetetrahydrofolate + Ammonium  (cytosol)
   Genes: k141_92_41 and k141_92_42

22. Glycine-cleavage complex
   Dihydrolipolprotein (gcvH) + NAD+ <=> GcvH N6-(lipoyl)lysine + H+ + NADH  (cytosol)
   Genes: k141_172_179 and k141_92_41

Genes: k141_89_112, k141_92_40, k141_92_41, k141_92_42, k141_172_179, k141_44_8, k141_121_56, k141_253_57, k141_172_205, k141_172_51, k141_89_18, k141_172_49, k141_172_196, k141_121_45, k141_89_82, k141_184_97, k141_45_7, k141_45_9, k141_2_57, k141_202_87, k141_45_25, k141_77_17, k141_213_34, k141_39_76, k141_89_6, k141_45_26, k141_244_20, k141_33_59

Subsystem: Cofactor and Prosthetic Group Metabolism